SRR9220722.asm1 (Gibbons-Lab/2021_microbiome_course_data): Inorganic Ion Transport and Metabolism
Organism: an organism or community that the file does not name
105 reactions and 116 genes.
The model file names no subsystems; reactions are grouped by the subsystem or pathway that their identifiers have in BiGG, VMH, KEGG or MetaCyc, so a group may be only a fragment of its pathway.

reaction | equation | compartment | EC | gene rule | PMID
ASR: Arsenate reductase | Arsenate + 2 Reduced glutathione + 2 H+ → Arsenite + Oxidized glutathione + H2O | cytosol | 1.20.4.1 | k141_159_13 or (k141_177_22 and k141_59_26) | -
CA2t3pp: Calcium (Ca+2) transport out via proton antiport (periplasm) | Calcium [cytosol] + H+ [periplasm] → Calcium [periplasm] + H+ [cytosol] | several | - | k141_67_20 | -
CAt6pp: Calcium / sodium antiporter (1:1) | Calcium [cytosol] + Sodium [periplasm] ⇌ Calcium [periplasm] + Sodium [cytosol] | several | - | k141_128_179 | -
CPGNR2: Coprogen(Fe(III)) reductase | 2 Coprogen + Reduced FMN → 2 Coprogen unloaded (no Fe(III)) + 2 Fe2+ + FMN C17H19N4O9P + 2 H+ | cytosol | - | - | -
CPGNUtpp: Coprogen unloaded secretion | Coprogen unloaded (no Fe(III)) [cytosol] + H+ [periplasm] → Coprogen unloaded (no Fe(III)) [periplasm] + H+ [cytosol] | several | - | - | -
CPGNUtex: Coprogen unloaded secretion (extracellular) | Coprogen unloaded (no Fe(III)) [periplasm] + H+ [periplasm] → Coprogen unloaded (no Fe(III)) [extracellular space] + H+ [cytosol] | several | - | - | -
FE2t3pp: Iron (Fe+2) transport out via proton antiport (periplasm) | Fe2+ [cytosol] + H+ [periplasm] → Fe2+ [periplasm] + H+ [cytosol] | several | - | k141_172_81 | -
FE2abcpp: Iron (II) transport via ABC system (periplasm) | ATP [cytosol] + Fe2+ [periplasm] + H2O [cytosol] → ADP [cytosol] + Fe2+ [cytosol] + H+ [cytosol] + Phosphate [cytosol] | several | - | k141_59_148 or (k141_67_88 and k141_67_89 and k141_67_90 and k141_67_91) | -
FE2t2pp: Iron (II) transport in via proton symport (periplasm) | Fe2+ [periplasm] + H+ [periplasm] → Fe2+ [cytosol] + H+ [cytosol] | several | - | k141_159_98 | -
FE2tpp: Iron (+2) transport in via permease (no H+) | Fe2+ [periplasm] → Fe2+ [cytosol] | several | - | k141_128_35 | -
FEROpp: Ferroxidase | 4 Fe2+ + 4 H+ + O2 → 4 Iron (Fe3+) + 2 H2O | periplasm | 1.16.3.1 | k141_15_3 or k141_169_286 | -
FE3abcpp: Iron (III) transport via ABC system (periplasm to cytoplasm) | ATP [cytosol] + Iron (Fe3+) [periplasm] + H2O [cytosol] → ADP [cytosol] + Iron (Fe3+) [cytosol] + H+ [cytosol] + Phosphate [cytosol] | several | 3.6.3.30 | k141_166_145 or (k141_159_78 and k141_169_157) or (k141_159_78 and k141_169_234) or (k141_166_145 and k141_29_130) | -
CU1Opp: Cuprous Oxidase (Cu+1) | 4 Cu+ + 4 H+ + O2 → 4 Copper + 2 H2O | periplasm | 1.16.3 | k141_169_286 | -
CU2tpp: Copper transport in via permease (no H+) | Copper [periplasm] → Copper [cytosol] | several | - | k141_128_35 | -
CU2abcpp: Copper (Cu+2) ABC transporter (periplasm) | ATP [cytosol] + Copper [cytosol] + H2O [cytosol] → ADP [cytosol] + Copper [periplasm] + H+ [cytosol] + Phosphate [cytosol] | several | 3.6.3.4 | k141_105_11 or k141_59_85 | -
CYANSTpp: Cyanide sulfurtransferase (periplasmic) | Hydrogen cyanide + Thiosulfate → H+ + Sulfite + Thiocyanate | periplasm | 2.8.1.1 | k141_166_146 or k141_29_57 | -
DHBSZ3FEtonex: 23dhbsz3  Fe III import | 2-3-dihydroxybenzoylserine trimer-Fe-III [extracellular space] + H+ [periplasm] → 2-3-dihydroxybenzoylserine trimer-Fe-III [periplasm] + H+ [cytosol] | several | - | (k141_128_1 and k141_128_2 and k141_21_7 and k141_222_95) or (k141_128_1 and k141_128_2 and k141_21_7 and k141_57_206) | -
DHBSZ3FEabcpp: 23dhbsz3 Fe III transport via ABC system periplasm | ATP [cytosol] + 2-3-dihydroxybenzoylserine trimer-Fe-III [periplasm] + H2O [cytosol] → ADP [cytosol] + 2-3-dihydroxybenzoylserine trimer-Fe-III [cytosol] + H+ [cytosol] + Phosphate [cytosol] | several | - | k141_57_197 and k141_57_199 and k141_57_200 and k141_57_201 | -
FE3DHBZS3R: Fe(III)-(2,3-dihydroxybenzoylserine)3 reductase via NADPH | 2 2-3-dihydroxybenzoylserine trimer-Fe-III + NADPH → 2 2-3-dihydroxybenzoylserine trimer + 2 Fe2+ + 3 H+ + NADP+ | cytosol | - | k141_128_59 | -
DHBZS3H: 23DHBS polymer hydrolase | 2-3-dihydroxybenzoylserine trimer + H2O → 2-3-dihydroxybenzoylserine dimer + 2,3-dihydroxybenzoylserine + H+ | cytosol | - | k141_57_205 | -
DHBZS2H: 23DHBS polymer hydrolase | 2-3-dihydroxybenzoylserine dimer + H2O → 2 2,3-dihydroxybenzoylserine + H+ | cytosol | - | k141_57_205 | -
FEDHBZS3R1: Fe3dhbzs3 Fe III reduction and offloading | FADH2 + 2 2-3-dihydroxybenzoylserine trimer-Fe-III → 2 2-3-dihydroxybenzoylserine trimer + FAD + 2 Fe2+ + 4 H+ | cytosol | - | k141_57_205 | -
FEDHBZS3R2: Fe3dhbzs3 Fe III reduction and offloading | 2 2-3-dihydroxybenzoylserine trimer-Fe-III + Reduced FMN → 2 2-3-dihydroxybenzoylserine trimer + 2 Fe2+ + FMN C17H19N4O9P + 4 H+ | cytosol | - | k141_57_205 | -
FEDHBZS3R3: Fe3dhbzs3 Fe III reduction and offloading | 2 2-3-dihydroxybenzoylserine trimer-Fe-III + Reduced riboflavin → 2 2-3-dihydroxybenzoylserine trimer + 2 Fe2+ + 4 H+ + Riboflavin C17H20N4O6 | cytosol | - | k141_57_205 | -
FDMO: FMNH2-dependent monooxygenase | Reduced FMN + Isethionic acid + O2 → FMN C17H19N4O9P + Glycolaldehyde + H2O + H+ + Sulfite | cytosol | 1.14.14.5 | k141_177_125 | -
FDMO2: FMNH2-dependent monooxygenase (methanesulfonate) | Reduced FMN + Methanesulfonate + O2 → Formaldehyde + FMN C17H19N4O9P + H2O + H+ + Sulfite | cytosol | 1.14.14.34, 1.14.14.5 | k141_177_125 | -
FDMO3: FMNH2-dependent monooxygenase (ethanesulfonate) | Ethanesulfonate + Reduced FMN + O2 → Acetaldehyde + FMN C17H19N4O9P + H2O + H+ + Sulfite | cytosol | - | k141_177_125 | -
FDMO4: FMNH2-dependent monooxygenase (butanesulfonate) | Butanesulfonate + Reduced FMN + O2 → Butanal + FMN C17H19N4O9P + H2O + H+ + Sulfite | cytosol | 1.14.14.5 | k141_177_125 | -
FDMO6: FMNH2-dependent monooxygenase (sulfoacetate) | Reduced FMN + O2 + Sulfoacetate → FMN C17H19N4O9P + Glyoxylate + H2O + H+ + Sulfite | cytosol | - | k141_177_125 | -
FE3DCITR5: Ferric-dicitrate reductase via nadph | 2 Fe(III)dicitrate + NADPH → 4 Citrate + 2 Fe2+ + H+ + NADP+ | cytosol | - | k141_128_59 | -
FE3DCITabcpp: Iron transport from ferric-dicitrate via ABC system (periplasm) | ATP [cytosol] + Fe(III)dicitrate [periplasm] + H2O [cytosol] → ADP [cytosol] + 2 Citrate [cytosol] + Iron (Fe3+) [cytosol] + H+ [cytosol] + Phosphate [cytosol] | several | - | k141_169_314 or (k141_169_314 and k141_169_315 and k141_169_316) or (k141_179_15 and k141_179_16 and k141_59_18) or (k141_154_10 and k141_154_11 and k141_154_12 and k141_154_13) | -
FE3DHBZSabcpp: Ferric 2,3-dihydroxybenzoylserine transport via ABC system (periplasm) | ATP [cytosol] + Ferric 2,3-dihydroxybenzoylserine [periplasm] + H2O [cytosol] → ADP [cytosol] + Ferric 2,3-dihydroxybenzoylserine [cytosol] + H+ [cytosol] + Phosphate [cytosol] | several | - | k141_57_197 and k141_57_199 and k141_57_200 and k141_57_201 | -
FE3DHBZR: Release of Fe(III) from ferric 2,3-dihydroxybenzoylserine | Ferric 2,3-dihydroxybenzoylserine → 2,3-dihydroxybenzoylserine + Iron (Fe3+) | cytosol | - | - | -
FE3HOXabcpp: Ferric-dicitrate transport via ABC system (periplasm) | ATP [cytosol] + Fe(III)hydroxamate [periplasm] + H2O [cytosol] → ADP [cytosol] + Fe(III)hydroxamate [cytosol] + H+ [cytosol] + Phosphate [cytosol] | several | - | k141_169_314 and k141_169_315 and k141_169_316 | -
FE3HOXR1: Fe(III)hydroxamate reductase | FADH2 + 2 Fe(III)hydroxamate → FAD + 2 Fe2+ + 2 Fe(III)hydoxamate, unloaded + 2 H+ | cytosol | - | - | -
FE3HOXUtex: Fe(III)hydroxamate unloaded secretion | Fe(III)hydoxamate, unloaded [cytosol] + H+ [periplasm] → Fe(III)hydoxamate, unloaded [periplasm] + H+ [cytosol] | several | - | - | -
FE3HOXUtpp: Fe(III)hydroxamate unloaded secretion (extracellular) | Fe(III)hydoxamate, unloaded [periplasm] + H+ [periplasm] → Fe(III)hydoxamate, unloaded [extracellular space] + H+ [cytosol] | several | - | - | -
FEENTERabcpp: Fe-enterobactin transport via ABC system (periplasm) | ATP [cytosol] + Fe-enterobactin [periplasm] + H2O [cytosol] → ADP [cytosol] + Fe-enterobactin [cytosol] + H+ [cytosol] + Phosphate [cytosol] | several | 3.6.3.34 | k141_57_197 and k141_57_199 and k141_57_200 and k141_57_201 | -
ENTERES2: Enterochelin Esterase (Fe containing) | Fe-enterobactin + 3 H2O → 3 2,3-dihydroxybenzoylserine + Iron (Fe3+) + 2 H+ | cytosol | - | k141_57_205 | -
FEENTERES: Enterochelin Esterase (Fe containing) | Fe-enterobactin + H2O + H+ → 2-3-dihydroxybenzoylserine trimer-Fe-III | cytosol | - | k141_57_205 | -
FEENTERR1: Fe-enterobactin reduction (Fe(III)-unloading) | FADH2 + 2 Fe-enterobactin → 2 Enterochelin + FAD + 2 Fe2+ + 2 H+ | cytosol | - | k141_57_205 | -
ENTERES: Enterochelin Esterase | Enterochelin + 3 H2O → 3 2,3-dihydroxybenzoylserine + 2 H+ | cytosol | 3.1.1 | k141_57_205 | -
ENTERH: Enterobactin hydrolase | Enterochelin + H2O → 2-3-dihydroxybenzoylserine trimer | cytosol | - | k141_57_205 | -
FEENTERR2: Fe-enterobactin reduction (Fe(III)-unloading) | 2 Fe-enterobactin + Reduced FMN → 2 Enterochelin + 2 Fe2+ + FMN C17H19N4O9P + 2 H+ | cytosol | - | k141_57_205 | -
FEENTERR3: Fe-enterobactin reduction (Fe(III)-unloading) | 2 Fe-enterobactin + Reduced riboflavin → 2 Enterochelin + 2 Fe2+ + 2 H+ + Riboflavin C17H20N4O6 | cytosol | - | k141_57_205 | -
FEENTERR4: Fe-enterobactin reduction via nadph | 2 Fe-enterobactin + NADPH → 2 Enterochelin + 2 Fe2+ + H+ + NADP+ | cytosol | - | k141_128_59 | -
FEENTERtex: Enterochelin transport (secretion periplasm) | Enterochelin [periplasm] + H+ [periplasm] → Enterochelin [extracellular space] + H+ [cytosol] | several | - | k141_128_28 | -
FEOXAMabcpp: Ferroxamine transport via ABC system (periplasm) | ATP [cytosol] + Generic ferrioxamine-Fe-III [periplasm] + H2O [cytosol] → ADP [cytosol] + Generic ferrioxamine-Fe-III [cytosol] + H+ [cytosol] + Phosphate [cytosol] | several | - | k141_169_314 or (k141_169_314 and k141_169_315 and k141_169_316) or (k141_179_15 and k141_179_16 and k141_59_18) | -
FEOXAMR1: Ferroxamine reductase | FADH2 + 2 Generic ferrioxamine-Fe-III → FAD + 2 Fe2+ + 2 Ferroxamine minus Fe(3) + 2 H+ | cytosol | - | k141_169_129 or k141_187_7 | -
FEOXAMUtpp: Ferroxamine (minus Fe3) secretion (to periplasm) | Ferroxamine minus Fe(3) [cytosol] + H+ [periplasm] → Ferroxamine minus Fe(3) [periplasm] + H+ [cytosol] | several | - | - | -
FEOXAMUtex: Ferroxamine (minus Fe3) secretion (to extracellular) | Ferroxamine minus Fe(3) [periplasm] + H+ [periplasm] → Ferroxamine minus Fe(3) [extracellular space] + H+ [cytosol] | several | - | - | -
FEOXAMR2: Ferroxamine reductase | 2 Generic ferrioxamine-Fe-III + Reduced FMN → 2 Fe2+ + 2 Ferroxamine minus Fe(3) + FMN C17H19N4O9P + 2 H+ | cytosol | - | k141_169_129 or k141_187_7 | -
FEOXAMR3: Ferroxamine reductase | 2 Generic ferrioxamine-Fe-III + Reduced riboflavin → 2 Fe2+ + 2 Ferroxamine minus Fe(3) + 2 H+ + Riboflavin C17H20N4O6 | cytosol | - | k141_169_129 or k141_187_7 | -
HG2abcpp: Mercury (Hg+2) ABC transporter (periplasm) | ATP [cytosol] + H2O [cytosol] + Mercury charged 2 [cytosol] → ADP [cytosol] + H+ [cytosol] + Mercury charged 2 [periplasm] + Phosphate [cytosol] | several | - | k141_59_85 | -
HG2t3pp: Mercury (Hg+2) transport out via proton antiport (periplasm) | H+ [periplasm] + Mercury charged 2 [cytosol] → H+ [cytosol] + Mercury charged 2 [periplasm] | several | - | k141_172_81 | -
MG2tpp: Magnesium (+2) transport in via diffusion | Magnesium [periplasm] → Magnesium [cytosol] | several | - | k141_187_33 or k141_29_80 | -
MG2uabcpp: Magnesium (Mg+2) ABC transporter (ubtake, periplasm) | ATP [cytosol] + H2O [cytosol] + Magnesium [periplasm] → ADP [cytosol] + H+ [cytosol] + Magnesium [cytosol] + Phosphate [cytosol] | several | 3.6.3.2 | k141_47_31 or k141_59_12 | -
MOBDabcpp: Molybdate transport via ABC system (periplasm) | ATP [cytosol] + H2O [cytosol] + Molybdate [periplasm] → ADP [cytosol] + H+ [cytosol] + Molybdate [cytosol] + Phosphate [cytosol] | several | 3.6.3.29 | k141_57_42 or (k141_57_41 and k141_57_42) or (k141_159_76 and k141_159_77 and k141_159_78) or (k141_57_41 and k141_57_42 and k141_57_43) or (k141_159_75 and k141_159_76 and k141_159_77 and k141_159_78) or (k141_159_76 and k141_159_77 and k141_159_78 and k141_172_84) | -
N2Otpp: Nitrious oxide transport (diffusion) | Nitrous oxide [periplasm] ⇌ Nitrous oxide [cytosol] | several | - | none (spontaneous) | -
NAt3_1p5pp: Sodium proton antiporter (H:NA is 1.5) (periplasm) | 3 H+ [periplasm] + 2 Sodium [cytosol] → 3 H+ [cytosol] + 2 Sodium [periplasm] | several | - | k141_67_59 | -
NAt3_2pp: Sodium proton antiporter (H:NA is 2) (periplasm) | 2 H+ [periplasm] + Sodium [cytosol] → 2 H+ [cytosol] + Sodium [periplasm] | several | - | k141_169_183 | -
NAt3pp: Sodium transport out via proton antiport (cytoplasm to periplasm) | H+ [periplasm] + Sodium [cytosol] → H+ [cytosol] + Sodium [periplasm] | several | - | k141_105_16 or k141_229_43 or k141_59_201 or k141_67_20 or k141_67_52 | -
NH4tpp: Ammonia reversible transport (periplasm) | Ammonium [periplasm] ⇌ Ammonium [cytosol] | several | - | k141_105_42 (can also be spontaneous) | -
NOtpp: NO transport (diffusion) | Nitric oxide [periplasm] ⇌ Nitric oxide [cytosol] | several | - | none (spontaneous) | -
O2tpp: O2 transport via diffusion (periplasm) | O2 [periplasm] ⇌ O2 [cytosol] | several | - | none (spontaneous) | -
PIt2rpp: Phosphate reversible transport via symport (periplasm) | H+ [periplasm] + Phosphate [periplasm] → H+ [cytosol] + Phosphate [cytosol] | several | - | k141_156_59 or k141_59_39 | -
PItpp: Phosphate export via facillated diffusion (periplasm) | Phosphate [cytosol] → Phosphate [periplasm] | several | - | k141_174_185 | -
PIuabcpp: Phosphate transport via ABC system (uptake, periplasm) | ATP [cytosol] + H2O [cytosol] + Phosphate [periplasm] → ADP [cytosol] + H+ [cytosol] + 2 Phosphate [cytosol] | several | 3.6.3.27 | (k141_122_56 and k141_122_57 and k141_122_58) or (k141_122_56 and k141_122_57 and k141_122_58 and k141_122_59) | -
SALCHS4FEabcpp: Salmochelin S4 Fe III transport via ABC system periplasm | ATP [cytosol] + H2O [cytosol] + Salmochelin-S4-Fe-III [periplasm] → ADP [cytosol] + H+ [cytosol] + Phosphate [cytosol] + Salmochelin-S4-Fe-III [cytosol] | several | - | k141_57_197 and k141_57_199 and k141_57_200 and k141_57_201 | -
SALCHS4FER2: Salmochelin S4 Fe III reduction Fe III unloading | Reduced FMN + 2 Salmochelin-S4-Fe-III → 2 Fe2+ + FMN C17H19N4O9P + 4 H+ + 2 Salmochelin-S4 | cytosol | - | - | -
SALCHS4tex: Salmochelin S4 transport secretion periplasm | H+ [periplasm] + Salmochelin-S4 [periplasm] → H+ [cytosol] + Salmochelin-S4 [extracellular space] | several | - | - | -
SELTt: Selenite transport via diffusion, cytosol | Selenite [extracellular space] ⇌ Selenite [cytosol] | several | - | - | -
SELabcpp: Selenatenate transport via ABC system (periplasm) | ATP [cytosol] + H2O [cytosol] + Selenate [periplasm] → ADP [cytosol] + H+ [cytosol] + Phosphate [cytosol] + Selenate [cytosol] | several | - | (k141_105_124 and k141_105_125 and k141_105_126) or (k141_159_76 and k141_159_78 and k141_172_84) or (k141_177_124 and k141_177_126 and k141_177_127) or (k141_159_75 and k141_159_76 and k141_159_77 and k141_159_78) or (k141_159_76 and k141_159_77 and k141_159_78 and k141_172_84) | -
SELR: Selenate reductase | Menaquinol 8 + Selenate → H2O + Menaquinone 8 + Selenite | cytosol | - | k141_96_104 or (k141_19_22 and k141_19_23) or (k141_19_22 and k141_19_23 and k141_19_24 and k141_19_25) | -
SELtpp: Selenate transport via proton symport (periplasm) | 2 H+ [periplasm] + Selenate [periplasm] → 2 H+ [cytosol] + Selenate [cytosol] | several | - | k141_159_75 and k141_159_76 and k141_159_77 and k141_159_78 | -
SLNTabcpp: Selenite ABC transporter (periplasm) | ATP [cytosol] + H2O [cytosol] + Selenite [periplasm] → ADP [cytosol] + H+ [cytosol] + Phosphate [cytosol] + Selenite [cytosol] | several | - | (k141_159_75 and k141_159_76 and k141_159_77 and k141_159_78) or (k141_159_76 and k141_159_77 and k141_159_78 and k141_172_84) | -
SLNTtpp: Selenite transport via proton symport (periplasm) | H+ [periplasm] + Selenite [periplasm] → H+ [cytosol] + Selenite [cytosol] | several | - | k141_159_75 and k141_159_76 and k141_159_77 and k141_159_78 | -
SO4t2pp: Sulfate transport in via proton symport (periplasm to cytoplasm) | H+ [periplasm] + Sulfate [periplasm] → H+ [cytosol] + Sulfate [cytosol] | several | - | k141_159_86 or k141_67_31 | -
SULabcpp: Sulfate transport via ABC system (periplasm) | ATP [cytosol] + H2O [cytosol] + Sulfate [periplasm] → ADP [cytosol] + H+ [cytosol] + Phosphate [cytosol] + Sulfate [cytosol] | several | 3.6.3.25 | (k141_159_76 and k141_159_77 and k141_159_78) or (k141_57_41 and k141_57_42 and k141_57_43) or (k141_159_75 and k141_159_76 and k141_159_77 and k141_159_78) or (k141_159_76 and k141_159_77 and k141_159_78 and k141_172_84) | -
TSULabcpp: Thiosulfate transport via ABC system (periplasm) | ATP [cytosol] + H2O [cytosol] + Thiosulfate [periplasm] → ADP [cytosol] + H+ [cytosol] + Phosphate [cytosol] + Thiosulfate [cytosol] | several | 3.6.3.25 | (k141_159_76 and k141_159_77 and k141_159_78) or (k141_159_75 and k141_159_76 and k141_159_77 and k141_159_78) or (k141_159_76 and k141_159_77 and k141_159_78 and k141_172_84) | -
CD2abcpp: Cadmium (Cd+2) ABC transporter (periplasm) | ATP [cytosol] + Cadmium [cytosol] + H2O [cytosol] → ADP [cytosol] + Cadmium [periplasm] + H+ [cytosol] + Phosphate [cytosol] | several | 3.6.3.3, 3.6.3.46 | k141_59_85 | -
CD2tpp: Cadmium (+2) transport in via permease (no H+) | Cadmium [periplasm] → Cadmium [cytosol] | several | - | k141_128_35 | -
CD2t3pp: Cadmium (Cd+2) transport out via proton antiport (periplasm) | Cadmium [cytosol] + H+ [periplasm] → Cadmium [periplasm] + H+ [cytosol] | several | - | k141_172_81 or k141_57_54 | -
CLt3_2pp: Chloride transport out via proton antiport (2:1) (periplasm) | 2 Chloride [cytosol] + H+ [periplasm] → 2 Chloride [periplasm] + H+ [cytosol] | several | - | k141_169_318 or k141_19_20 | -
CLtipp: Chloride ion transport in via diffusion (periplasm) | Chloride [periplasm] → Chloride [cytosol] | several | - | k141_19_20 | -
COBALT2abcpp: Cobalt (Co+2) ABC transporter (periplasm) | ATP [cytosol] + Co2+ [cytosol] + H2O [cytosol] → ADP [cytosol] + Co2+ [periplasm] + H+ [cytosol] + Phosphate [cytosol] | several | - | k141_59_85 or (k141_166_71 and k141_96_51) | -
COBALT2tpp: Cobalt transport in via permease (no H+) | Co2+ [periplasm] → Co2+ [cytosol] | several | - | k141_128_35 or k141_187_33 or k141_29_80 | -
COBALT2t3pp: Cobalt (Co+2) transport out via proton antiport (periplasm) | Co2+ [cytosol] + H+ [periplasm] → Co2+ [periplasm] + H+ [cytosol] | several | - | k141_172_81 or k141_57_54 | -
Cobalt2abcppI: Cobalt II transport via ABC system periplasm I | ATP [cytosol] + Co2+ [periplasm] + H2O [cytosol] → ADP [cytosol] + Co2+ [cytosol] + H+ [cytosol] + Phosphate [cytosol] | several | - | k141_222_50 or k141_96_51 or (k141_166_71 and k141_96_51) | -
Kabcpp: Potassium ABC transporter (periplasm) | ATP [cytosol] + H2O [cytosol] + Potassium [periplasm] → ADP [cytosol] + H+ [cytosol] + Potassium [cytosol] + Phosphate [cytosol] | several | 3.6.3.10, 3.6.3.12 | (k141_57_107 and k141_57_108 and k141_57_109) or (k141_57_107 and k141_57_108 and k141_57_109 and k141_57_110) | -
Kt3pp: Potassium transport out via proton antiport (periplasm) | H+ [periplasm] + Potassium [cytosol] → H+ [cytosol] + Potassium [periplasm] | several | - | k141_105_16 or k141_159_198 or k141_169_214 or k141_229_43 or k141_59_201 or k141_67_20 or k141_67_52 | -
Kt2pp: Potassium transport in via proton symport (periplasm) | H+ [periplasm] + Potassium [periplasm] → H+ [cytosol] + Potassium [cytosol] | several | - | k141_122_82 or k141_15_37 or k141_21_9 or (k141_15_37 and k141_187_2) or (k141_15_37 and k141_29_40) or (k141_15_37 and k141_187_2 and k141_29_40) | -
MN2t3pp: Manganese (Mn+2) transport out via proton antiport (periplasm) | H+ [periplasm] + Manganese [cytosol] → H+ [cytosol] + Manganese [periplasm] | several | - | k141_172_81 or k141_57_54 | -
MN2tpp: Manganese transport in via permease (no H+) | Manganese [periplasm] → Manganese [cytosol] | several | - | k141_128_35 | -
MNabc_1: Manganese Mn2 transport via ABC system periplasm | ATP [cytosol] + H2O [cytosol] + Manganese [periplasm] → ADP [cytosol] + H+ [cytosol] + Manganese [cytosol] + Phosphate [cytosol] | several | 3.6.3.35 | k141_166_249 or (k141_166_249 and k141_166_250) or (k141_67_88 and k141_67_89 and k141_67_90) or (k141_67_88 and k141_67_89 and k141_67_90 and k141_67_91) | -
NI2abcpp: Nickle (Ni+2) ABC transporter (periplasm) | ATP [cytosol] + H2O [cytosol] + Nickel [cytosol] → ADP [cytosol] + H+ [cytosol] + Nickel [periplasm] + Phosphate [cytosol] | several | 3.6.3.24 | k141_59_55 or k141_59_56 or k141_59_85 | -
NI2tpp: Nickel (+2) transport in via permease (no H+) | Nickel [periplasm] → Nickel [cytosol] | several | - | k141_187_33 or k141_29_80 | -
NI2t3pp: Nickle (Ni+2) transport out via proton antiport (periplasm) | H+ [periplasm] + Nickel [cytosol] → H+ [cytosol] + Nickel [periplasm] | several | - | k141_172_81 or k141_57_54 | -
NI2uabcpp: Nickel transport via ABC system (uptake, periplasm) | ATP [cytosol] + H2O [cytosol] + Nickel [periplasm] → ADP [cytosol] + H+ [cytosol] + Nickel [cytosol] + Phosphate [cytosol] | several | 3.6.3.24 | k141_47_31 or k141_59_59 or (k141_166_71 and k141_96_51) or (k141_59_55 and k141_59_56 and k141_59_57 and k141_59_58 and k141_59_59) | -
NO2t2rpp: Nitrite transport in via proton symport, reversible (periplasm) | H+ [periplasm] + Nitrite [periplasm] → H+ [cytosol] + Nitrite [cytosol] | several | - | k141_159_129 or k141_36_28 or k141_59_184 or k141_67_12 | -
NO3t7pp: Nitrate transport in via nitrite antiport (periplasm) | Nitrite [cytosol] + Nitrate [periplasm] → Nitrite [periplasm] + Nitrate [cytosol] | several | - | k141_36_28 or k141_67_12 | -
ZN2abcpp: Zinc (Zn+2) ABC transporter, efflux (periplasm) | ATP [cytosol] + H2O [cytosol] + Zinc [cytosol] → ADP [cytosol] + H+ [cytosol] + Phosphate [cytosol] + Zinc [periplasm] | several | 3.6.3.5 | k141_59_85 | -
ZN2tpp: Zinc transport in via permease (no H+) | Zinc [periplasm] → Zinc [cytosol] | several | - | k141_128_35 | -
ZN2t3pp: Zinc (Zn+2) transport out via proton antiport (periplasm) | H+ [periplasm] + Zinc [cytosol] → H+ [cytosol] + Zinc [periplasm] | several | - | k141_172_81 or k141_57_54 | -
ZNabcpp: Zinc (Zn+2) transport via ABC system (periplasm) | ATP [cytosol] + H2O [cytosol] + Zinc [periplasm] → ADP [cytosol] + H+ [cytosol] + Phosphate [cytosol] + Zinc [cytosol] | several | 3.6.3.5 | k141_166_249 or (k141_166_248 and k141_166_250) or (k141_166_249 and k141_166_250) or (k141_166_248 and k141_166_249 and k141_166_250) | -

Genes: k141_159_13, k141_177_22, k141_59_26, k141_67_20, k141_128_179, k141_59_85, k141_172_81, k141_57_54, k141_128_35, k141_169_318, k141_19_20, k141_166_71, k141_96_51, k141_187_33, k141_29_80, k141_169_286, k141_105_11, k141_166_146, k141_29_57, k141_222_50, k141_57_197, k141_57_199, k141_57_200, k141_57_201, k141_128_1, k141_128_2, k141_21_7, k141_222_95, k141_57_206, k141_57_205, k141_177_125, k141_59_148, k141_67_88, k141_67_89, k141_67_90, k141_67_91, k141_159_98, k141_128_59, k141_169_314, k141_169_315, k141_169_316, k141_179_15, k141_179_16, k141_59_18, k141_154_10, k141_154_11, k141_154_12, k141_154_13, k141_166_145, k141_159_78, k141_169_157, k141_169_234, k141_29_130, k141_128_28, k141_169_129, k141_187_7, k141_15_3, k141_57_107, k141_57_108, k141_57_109, k141_57_110, k141_122_82, k141_15_37, k141_21_9, k141_187_2, k141_29_40, k141_105_16, k141_159_198, k141_169_214, k141_229_43, k141_59_201, k141_67_52, k141_47_31, k141_59_12, k141_166_249, k141_166_250, k141_57_42, k141_57_41, k141_159_76, k141_159_77, k141_57_43, k141_159_75, k141_172_84, k141_67_59, k141_169_183, k141_105_42, k141_59_55, k141_59_56, k141_59_59, k141_59_57, k141_59_58, k141_159_129, k141_36_28, k141_59_184, k141_67_12, k141_156_59, k141_59_39, k141_174_185, k141_122_56, k141_122_57, k141_122_58, k141_122_59, k141_96_104, k141_19_22, k141_19_23, k141_19_24, k141_19_25, k141_105_124, k141_105_125, k141_105_126, k141_177_124, k141_177_126, k141_177_127, k141_159_86, k141_67_31, k141_166_248